Phenylobacterium-zucineum (paromita98/RECONSTRUCTION-OF-GENOME-SCALE-METABOLIC-MODEL): trehalose degradation IV
Organism: Phenylobacterium zucineum
3 reactions and 1 gene.

1. ATP:D-glucose 6-phosphotransferase (rxn00216_c0), EC 2.7.1.1, 2.7.1.2
   D-Glucose + ATP => H+ + ADP + D-glucose-6-phosphate  (cytosol)
   Genes: NC_011144_1_3685032_3684079

2. ATP:beta-D-glucose 6-phosphotransferase (rxn01169_c0), EC 2.7.1.1, 2.7.1.2
   beta-D-Glucose + ATP => H+ + ADP + beta-D-Glucose 6-phosphate  (cytosol)
   Genes: NC_011144_1_3685032_3684079

3. ATP:alpha-D-glucose 6-phosphotransferase (rxn15249_c0), EC 2.7.1.1, 2.7.1.2
   ATP + ALPHA-D-GLUCOSE => H+ + ADP + 6-O-phosphonato-alpha-D-glucopyranose  (cytosol)
   Genes: NC_011144_1_3685032_3684079